SRR9275264.asm1 (Gibbons-Lab/2021_microbiome_course_data): Transport, extracellular
Organism: an organism or community that the file does not name
44 reactions and 28 genes.
The model file names no subsystems; reactions are grouped by the subsystem or pathway that their identifiers have in BiGG, VMH, KEGG or MetaCyc, so a group may be only a fragment of its pathway.

1. L arabinitol transport via passive diffusion
   L Arabinitol [extracellular space] <-> L Arabinitol [cytosol]

2. 4 aminobutyrate reversible transport in via proton symport
   4-Aminobutanoate [extracellular space] + H+ [extracellular space] -> 4-Aminobutanoate [cytosol] + H+ [cytosol]
   Genes: k141_29_163

3. Acetaldehyde reversible transport
   Acetaldehyde [extracellular space] <-> Acetaldehyde [cytosol]
   Genes: none (spontaneous)

4. N-acetyl-D-mannosamine transport via PTS
   N-Acetyl-D-mannosamine [extracellular space] + Phosphoenolpyruvate [cytosol] -> N-Acetyl-D-mannosamine 6-phosphate [cytosol] + Pyruvate [cytosol]
   Genes: k141_34_87

5. N-acetylneuraminate proton symport
   N-Acetylneuraminate [extracellular space] + H+ [extracellular space] -> N-Acetylneuraminate [cytosol] + H+ [cytosol]
   Genes: k141_34_50

6. 2 oxoglutarate reversible transport via symport
   2-Oxoglutarate [extracellular space] + H+ [extracellular space] -> 2-Oxoglutarate [cytosol] + H+ [cytosol]
   Genes: k141_22_45 or k141_32_18

7. L alanine reversible transport via proton symport
   L-Alanine [extracellular space] + H+ [extracellular space] -> L-Alanine [cytosol] + H+ [cytosol]
   Genes: k141_29_124 or k141_34_21

8. Alanine-Sodium symporter
   L-Alanine [extracellular space] + Sodium [extracellular space] -> L-Alanine [cytosol] + Sodium [cytosol]
   Genes: k141_33_38 or k141_34_21 or k141_37_192

9. L arganine reversible transport via proton symport
   L-Arginine [extracellular space] + H+ [extracellular space] -> L-Arginine [cytosol] + H+ [cytosol]
   Genes: k141_29_163 or k141_37_192

10. ARGtiDF
   L-Arginine [extracellular space] <-> L-Arginine [cytosol]
   Genes: k141_33_38 or k141_37_192

11. Benzoate transport (diffusion)
   Benzoate [extracellular space] <-> Benzoate [cytosol]
   Genes: none (spontaneous)

12. CAATPS
   ATP [cytosol] + 2 Calcium [cytosol] + H2O [cytosol] -> ADP [cytosol] + 2 Calcium [extracellular space] + H+ [extracellular space] + Phosphate [cytosol]
   Genes: k141_37_77

13. CO2 transporter via diffusion
   CO2 [extracellular space] <-> CO2 [cytosol]
   Genes: none (spontaneous)

14. Deoxyribose transport via ABC system
   ATP [cytosol] + Deoxyribose [extracellular space] + H2O [cytosol] -> ADP [cytosol] + Deoxyribose [cytosol] + H+ [cytosol] + Phosphate [cytosol]
   Genes: k141_22_65 and k141_22_68 and k141_8_46

15. Ethanolamine transport via diffusion  extracellular
   Ethanolamine [extracellular space] <-> Ethanolamine [cytosol]

16. Iron  II  transport
   Fe2+ [extracellular space] -> Fe2+ [cytosol]
   Genes: k141_29_26

17. Transport of N-Formimidoyl-L-Glutamate
   N-Formimidoyl-L-glutamate [cytosol] <-> N-Formimidoyl-L-glutamate [extracellular space]

18. L glutamine reversible transport via proton symport
   L-Glutamine [extracellular space] + H+ [extracellular space] -> L-Glutamine [cytosol] + H+ [cytosol]
   Genes: k141_29_124

19. Glyceraldehyde facilitated diffusion
   D-Glyceraldehyde [extracellular space] <-> D-Glyceraldehyde [cytosol]
   Genes: k141_34_88

20. Glycolate transport via diffusion
   Glycolate [extracellular space] <-> Glycolate [cytosol]

21. Glycerol transport via channel
   Glycerol [cytosol] <-> Glycerol [extracellular space]
   Genes: k141_34_88

22. Glycine reversible transport via proton symport
   Glycine [extracellular space] + H+ [extracellular space] -> Glycine [cytosol] + H+ [cytosol]
   Genes: k141_29_124 or k141_34_17 or k141_34_21

23. Guanine reversible transport via proton symport
   Guanine [extracellular space] + H+ [extracellular space] -> Guanine [cytosol] + H+ [cytosol]
   Genes: k141_33_54

24. H2O transport via diffusion
   H2O [extracellular space] <-> H2O [cytosol]
   Genes: k141_29_100 or k141_34_88 (can also be spontaneous)

25. Hypoxanthine reversible transport via proton symport
   H+ [extracellular space] + Hypoxanthine [extracellular space] -> H+ [cytosol] + Hypoxanthine [cytosol]
   Genes: k141_33_54

26. Potassium reversible transport  via proton symport
   H+ [extracellular space] + Potassium [extracellular space] -> H+ [cytosol] + Potassium [cytosol]
   Genes: k141_37_85 or k141_37_86 or (k141_37_85 and k141_37_86)

27. L lysine reversible transport via proton symport
   H+ [extracellular space] + L-Lysine [extracellular space] -> H+ [cytosol] + L-Lysine [cytosol]
   Genes: k141_29_163

28. LYStiDF
   L-Lysine [extracellular space] <-> L-Lysine [cytosol]
   Genes: k141_29_124 or k141_29_163 or k141_33_38 or k141_37_192

29. Maltotetraose transport via ABC system, EC 3.6.3
   ATP [cytosol] + H2O [cytosol] + Maltotetraose [extracellular space] -> ADP [cytosol] + H+ [cytosol] + Maltotetraose [cytosol] + Phosphate [cytosol]
   Genes: k141_13_9

30. Maltose transport in via proton symport
   H+ [extracellular space] + Maltose [extracellular space] -> H+ [cytosol] + Maltose [cytosol]
   Genes: k141_34_50

31. D mannose transport in via proton symport
   H+ [extracellular space] + D-Mannose [extracellular space] -> H+ [cytosol] + D-Mannose [cytosol]
   Genes: k141_13_17 or k141_34_50

32. Sodium proton antiporter  HNA is 11
   H+ [extracellular space] + Sodium [cytosol] -> H+ [cytosol] + Sodium [extracellular space]
   Genes: k141_2_11 or k141_46_23

33. Ammonia reversible transport
   Ammonium [extracellular space] <-> Ammonium [cytosol]
   Genes: k141_30_11

34. Phosphate reversible transport via symport
   H+ [extracellular space] + Phosphate [extracellular space] -> H+ [cytosol] + Phosphate [cytosol]
   Genes: k141_40_27

35. L proline reversible transport via proton symport
   H+ [extracellular space] + L-Proline [extracellular space] -> H+ [cytosol] + L-Proline [cytosol]
   Genes: k141_14_50 or k141_22_45 or k141_34_17

36. Na+/Proline-L symporter
   Sodium [extracellular space] + L-Proline [extracellular space] -> Sodium [cytosol] + L-Proline [cytosol]
   Genes: k141_14_50

37. Pyridoxine transport via diffusion
   Pyridoxine [extracellular space] <-> Pyridoxine [cytosol]

38. Spermidine transport in via proton antiport
   H+ [extracellular space] + Spermidine [cytosol] -> H+ [cytosol] + Spermidine [extracellular space]

39. Sucrose transport in via proton symport
   H+ [extracellular space] + Sucrose [extracellular space] -> H+ [cytosol] + Sucrose [cytosol]
   Genes: k141_34_50

40. Uracil transport via facilated diffusion
   Uracil [extracellular space] <-> Uracil [cytosol]
   Genes: k141_40_21

41. Urea transport via facilitate diffusion
   Urea [extracellular space] <-> Urea [cytosol]
   Genes: k141_34_88

42. Ornithine transport via diffusion
   Ornithine [extracellular space] <-> Ornithine [cytosol]
   Genes: k141_33_38 or k141_37_192

43. Putrescine/ornithine antiporter
   Ornithine [cytosol] + Putrescine [extracellular space] <-> Ornithine [extracellular space] + Putrescine [cytosol]
   Genes: k141_33_38

44. Orntithine reversible transport in via proton symport
   H+ [extracellular space] + Ornithine [extracellular space] -> H+ [cytosol] + Ornithine [cytosol]
   Genes: k141_29_163

Genes: k141_29_163, k141_34_87, k141_34_50, k141_22_45, k141_32_18, k141_29_124, k141_34_21, k141_33_38, k141_37_192, k141_37_77, k141_22_65, k141_22_68, k141_8_46, k141_29_26, k141_34_88, k141_34_17, k141_33_54, k141_29_100, k141_37_85, k141_37_86, k141_13_9, k141_13_17, k141_2_11, k141_46_23, k141_30_11, k141_40_27, k141_14_50, k141_40_21